Pyruvate metabolism in Enterococcus faecalis ATCC 4200
Subsystem of AGORA2 Enterococcus faecalis ATCC 4200, a genome-scale metabolic model of Enterococcus faecalis ATCC 4200, version 2.01. It holds 24 reactions and 44 genes.

1. L-Citramalyl-CoA hydro-lyase (3SCITMCOAHL)
   (3S)-citramalyl-CoA(5-) <-> H2O + itaconyl-CoA(5-)  (cytosol)
   Genes: WP_002362832.1

2. aldehyde dehydrogenase (aminoacetaldehyde, nad[c]) (AACGLYDH), EC 1.2.1.3
   Aminoacetaldehyde + H2O + NAD+ <-> Glycine + 2 H+ + NADH  (cytosol)
   Genes: WP_002363446.1

3. acetate kinase (ACKr), EC 2.7.2.1
   Acetate + ATP <-> Acetyl phosphate + ADP  (cytosol)
   Genes: WP_002357064.1 or EFDG_RS19705

4. phosphotransacetylase (PTAr), EC 2.3.1.8
   Acetyl-CoA + phosphate <-> Acetyl phosphate + CoA  (cytosol)
   Genes: WP_002355836.1 or EFDG_RS11540

5. (R)-Acetoin racemase (ACTNR)
   (R)-Acetoin <-> (S)-Acetoin  (cytosol)
   Genes: EFDG_RS13090 or WP_002354925.1

6. alcohol dehydrogenase (glycerol) (ALCD19), EC 1.1.1.1
   D-Glyceraldehyde + H+ + NADH <-> Glycerol + NAD+  (cytosol)
   Genes: WP_002363984.1 or EFDG_RS11295 or WP_002363992.1 or EFDG_RS18140 or WP_002359028.1

7. alcohol dehydrogenase (butanol) (ALCD4), EC 1.1.1.-
   butanol + NAD+ <-> Butanal + H+ + NADH  (cytosol)
   Genes: unknown gene and EFDG_RS14400

8. Dihydroxyacetone phosphotransferase (DHAPT), EC 2.7.1.121
   glycerone + Phosphoenolpyruvate -> Dihydroxyacetone phosphate + Pyruvate  (cytosol)
   Genes: EFDG_RS17170 or EFDG_RS17170 or EFDG_RS17175

9. Methylglyoxal Synthase (MGSA), EC 4.2.3.3
   Dihydroxyacetone phosphate -> methylglyoxal + phosphate  (cytosol)
   Genes: WP_002355823.1 or EFDG_RS11490

10. Lactoylglutathione Lyase (LGTHL), EC 4.4.1.5
   Reduced glutathione + methylglyoxal -> (R)-S-lactoylglutathionate(1-)  (cytosol)
   Genes: EFDG_RS16095 or WP_002358003.1

11. Hydroxyacylglutathione Hydrolase (GLYOX), EC 3.1.2.6
   H2O + (R)-S-lactoylglutathionate(1-) -> Reduced glutathione + H+ + D-lactate  (cytosol)
   Genes: EFDG_RS07575

12. 2-Hydroxyethylenedicarboxylate carboxy-lyase (pyruvate-forming) (2HEDCCL)
   CO2 + Pyruvate <-> enol-Oxaloacetate + H+  (cytosol)
   Genes: WP_002355939.1

13. 2-aceto-2-hydroxybutanoate synthase (ACHBS), EC 2.2.1.6
   2-Oxobutanoate + H+ + Pyruvate -> (S)-2-Aceto-2-hydroxybutanoate + CO2  (cytosol)
   Genes: WP_002357923.1

14. pyruvate formate lyase (PFL), EC 2.3.1.54
   CoA + Pyruvate -> Acetyl-CoA + Formate  (cytosol)
   Genes: EFDG_RS18040 or EFDG_RS18035

15. acetaldehyde dehydrogenase (acetylating) (ACALD), EC 1.2.1.10
   Acetaldehyde + CoA + NAD+ <-> Acetyl-CoA + H+ + NADH  (cytosol)
   Genes: EFDG_RS20415 or EFDG_RS20410 or EFDG_RS11295

16. Acetyl-CoA:carbon-dioxide ligase (ADP-forming) (ACCOACL), EC 6.4.1.2
   Acetyl-CoA + Carboxybiotin-carboxyl-carrier protein -> Holocarboxylase (biotin covalent bound to Lys residue of apoC) + Malonyl-CoA  (cytosol)
   Genes: EFDG_RS05920 and EFDG_RS05915

17. Pyruvate-flavodoxin oxidoreductase (EC 1.2.7.-) (POR4), EC 1.2.7.1
   Acetyl-CoA + CO2 + Reduced ferredoxin <-> CoA + Oxidized ferredoxin + H+ + Pyruvate  (cytosol)
   Genes: EFDG_RS20280 or EFDG_RS07140

18. Lactaldehyde Dehydrogenase (LCADi), EC 1.2.1.22
   H2O + (S)-lactaldehyde + NAD+ -> 2 H+ + L-lactate + NADH  (cytosol)
   Genes: EFDG_RS14120

19. S lactate acetaldehyde lyase formate forming (LACL)
   L-lactate -> Acetaldehyde + Formate  (cytosol)
   Genes: EFDG_RS14475

20. L-Lactate dehydrogenase, irreversible (L_LACD)
   2 Ferricytochrome c + L-lactate -> 2 Ferrocytochrome C + 2 H+ + Pyruvate  (cytosol)
   Genes: WP_002363121.1 or EFDG_RS10090 or WP_002363445.1 or EFDG_RS14115

21. L-Lactate dehydrogenase (ubiquinone) (L_LACD2), EC 1.1.2.3
   L-lactate + Ubiquinone-8 -> Pyruvate + Ubiquinol-8  (cytosol)
   Genes: WP_002363121.1 or WP_002363445.1 or EFDG_RS14115 or EFDG_RS10090

22. L-Lactate dehydrogenase (menaquinone) (L_LACD3), EC 1.1.2.3
   L-lactate + Menaquinone 8 -> Menaquinol 8 + Pyruvate  (cytosol)
   Genes: WP_002363445.1 or WP_002363121.1 or EFDG_RS10090 or EFDG_RS14115

23. Malic Enzyme (NADP) (ME2), EC 1.1.1.40
   L-malate + NADP+ -> CO2 + NADPH + Pyruvate  (cytosol)
   Genes: EFDG_RS16415

24. Pyrophosphate:acetate phosphotransferase (PPIACPT)
   Acetate + Diphosphate -> Acetyl phosphate + phosphate  (cytosol)
   Genes: WP_002362589.1 or WP_002363186.1 or EFDG_RS09070 or EFDG_RS14580 or EFDG_RS07060 or EFDG_RS10575

Genes: WP_002355939.1, WP_002362832.1, WP_002363446.1, EFDG_RS20415, EFDG_RS20410, EFDG_RS11295, EFDG_RS05920, EFDG_RS05915, WP_002357923.1, WP_002357064.1, EFDG_RS19705, EFDG_RS13090, WP_002354925.1, WP_002363984.1, WP_002363992.1, EFDG_RS18140, WP_002359028.1, EFDG_RS14400, EFDG_RS17170, EFDG_RS17175, EFDG_RS07575, EFDG_RS14475, EFDG_RS14120, EFDG_RS16095, WP_002358003.1, WP_002363121.1, EFDG_RS10090, WP_002363445.1, EFDG_RS14115, EFDG_RS16415, WP_002355823.1, EFDG_RS11490, EFDG_RS18040, EFDG_RS18035, EFDG_RS20280, EFDG_RS07140, WP_002362589.1, WP_002363186.1, EFDG_RS09070, EFDG_RS14580, EFDG_RS07060, EFDG_RS10575, WP_002355836.1, EFDG_RS11540